One subsystem of Lactobacillus aviarius strain UMNLAv1 (Tjmoutinho/Lactobacillus), a genome-scale metabolic model of Ligilactobacillus aviarius: 6 reactions and 5 genes.
The model file names no subsystems; reactions are grouped by the subsystem or pathway that their identifiers have in BiGG, VMH, KEGG or MetaCyc, so a group may be only a fragment of its pathway.

reaction | equation | compartment | EC | gene rule | PMID
Carbon-dioxide:ammonia ligase (ADP-forming,carbamate-phosphorylating) | H2O + 2 ATP + CO2 + NH3 <=> 2 ADP + Phosphate + 3 H+ + Carbamoylphosphate | cytosol | 6.3.4.16, 6.3.4.16- | 1606__SBML_DOT5SBML_DOT__peg_._641 | -
L-Aspartate:2-oxoglutarate aminotransferase | 2-Oxoglutarate + L-Aspartate <=> L-Glutamate + Oxaloacetate | cytosol | 2.6.1.1 | 1606__SBML_DOT5SBML_DOT__peg_._762 | -
L-Glutamate:ammonia ligase (ADP-forming) | ATP + NH3 + L-Glutamate => ADP + Phosphate + L-Glutamine + H+ | cytosol | 6.3.1.2 | 1606__SBML_DOT5SBML_DOT__peg_._1461 | -
L-Glutamine amidohydrolase | H2O + L-Glutamine => NH3 + L-Glutamate | cytosol | 3.5.1.2, 3.5.1.38, 6.3.5.4 | 1606__SBML_DOT5SBML_DOT__peg_._779 | -
L-glutamate 1-carboxy-lyase (4-aminobutanoate-forming) | L-Glutamate + H+ => CO2 + GABA | cytosol | 4.1.1.15 | 1606__SBML_DOT5SBML_DOT__peg_._1287 | -
L-glutamate:NAD+ oxidoreductase (transaminating) | NADH + 2-Oxoglutarate + L-Glutamine + H+ => NAD + 2 L-Glutamate | cytosol | 1.4.1.14 | - | -

Genes: 1606__SBML_DOT5SBML_DOT__peg_._1461, 1606__SBML_DOT5SBML_DOT__peg_._641, 1606__SBML_DOT5SBML_DOT__peg_._779, 1606__SBML_DOT5SBML_DOT__peg_._762, 1606__SBML_DOT5SBML_DOT__peg_._1287

Subsystem: Alanine, aspartate and glutamate metabolism